Amino acids and related molecules in Escherichia coli str K 12 substr MG1655
Subsystem of EMBL GEMs Escherichia coli str K 12 substr MG1655, a genome-scale metabolic model of Escherichia coli str K 12 substr MG1655. It holds 3 reactions and 2 genes.
The model file names no subsystems; reactions are grouped by the subsystem or pathway that their identifiers have in BiGG, VMH, KEGG or MetaCyc, so a group may be only a fragment of its pathway.

1. Acetylornithine deacetylase (ACODA_1), EC 3.5.1.14, 3.5.1.16
   N2-Acetyl-L-ornithine + H2O => Acetate + L Ornithine  (cytosol)
   Genes: NP_417348.1

2. Ornithine carbamoyltransferase (OCBT_1), EC 2.1.3.3
   Carbamoyl phosphate + L Ornithine <=> L-Citrulline + H+ + Phosphate  (cytosol)
   Genes: YP_026185.1

3. O succinylhomoserine lyase  methanethiol (SHSL3), EC 4.2.99.9
   O-Succinyl-L-homoserine + Methanethiol => H+ + L-Methionine + Succinate  (cytosol)